Fructose and mannose metabolism in Streptococcus pneumoniae (strain ST556)
Subsystem of Path2Models BMID000000142263, a genome-scale metabolic model of Streptococcus pneumoniae (strain ST556). It holds 16 reactions and 22 genes.
The model assigns no subsystems; reactions are grouped by the KEGG pathway of their KEGG reaction, so a group may be only a fragment of its pathway. Arrows are two-way because the pipeline did not curate directions.

1. D-fructose-1,6-bisphosphate D-glyceraldehyde-3-phosphate-lyase (glycerone-phosphate-forming) (MNXR2184_i), EC 4.1.2.13
   D-fructofuranose 1,6-bisphosphate(4-) ⇌ D-glyceraldehyde 3-phosphate + glycerone phosphate  (intracellular)
   Genes: MYY_0655

2. D-glyceraldehyde-3-phosphate aldose-ketose-isomerase (MNXR5115_i), EC 5.3.1.1
   glycerone phosphate ⇌ D-glyceraldehyde 3-phosphate  (intracellular)
   Genes: MYY_1507

3. D-Fructose 1-phosphate D-glyceraldehyde-3-phosphate-lyase (MNXR2185_i), EC 4.1.2.13
   D-glyceraldehyde + glycerone phosphate ⇌ D-fructofuranose 1-phosphate(2-)  (intracellular)
   Genes: MYY_0655

4. Protein-N(pai)-phosphohistidine:sugar N(pai)-phosphotransferase (MNXR59461_i), EC 2.7.1.69
   2 H(+) + Protein histidine + D-fructofuranose 1-phosphate(2-) ⇌ beta-D-fructofuranose + Protein N(pi)-phospho-L-histidine  (intracellular)
   Genes: MYY_1322 or MYY_1547

5. Protein-N(pai)-phosphohistidine:sugar N(pai)-phosphotransferase (MNXR15097_i), EC 2.7.1.69
   2 H(+) + D-mannopyranose 6-phosphate(2-) + Protein histidine ⇌ D-mannopyranose + Protein N(pi)-phospho-L-histidine  (intracellular)
   Genes: MYY_0135 or MYY_0136 or MYY_0137 or MYY_0138 or MYY_0361 or MYY_0362 or MYY_0363 or MYY_2081 or MYY_2082 or MYY_2083 or MYY_2084

6. ATP:D-mannose 6-phosphotransferase (MNXR2949_i), EC 2.7.1.1, 2.7.1.7
   H(+) + D-mannopyranose 6-phosphate(2-) + ADP ⇌ D-mannopyranose + ATP  (intracellular)
   Genes: MYY_0135 or MYY_0136 or MYY_0137 or MYY_0138 or MYY_0361 or MYY_0362 or MYY_0363 or MYY_2081 or MYY_2082 or MYY_2083 or MYY_2084

7. ATP:D-fructose 6-phosphotransferase (MNXR35952_i), EC 2.7.1.1, 2.7.1.4
   H(+) + ADP + beta-D-fructofuranose 6-phosphate(2-) ⇌ beta-D-fructofuranose + ATP  (intracellular)
   Genes: MYY_1641

8. ATP:D-fructose 1-phosphotransferase (MNXR20480_i), EC 2.7.1.3
   H(+) + ADP + D-fructofuranose 1-phosphate(2-) ⇌ beta-D-fructofuranose + ATP  (intracellular)
   Genes: MYY_1322 or MYY_1547

9. ATP:D-fructose-1-phosphate 6-phosphotransferase (MNXR2301_i), EC 2.7.1.56
   H(+) + D-fructofuranose 1,6-bisphosphate(4-) + ADP ⇌ ATP + D-fructofuranose 1-phosphate(2-)  (intracellular)
   Genes: MYY_1323

10. L-Fuculose-1-phosphate lactaldehyde-lyase (MNXR2194_i), EC 4.1.2.17
   (S)-lactaldehyde + glycerone phosphate ⇌ L-fuculose 1-phosphate(2-)  (intracellular)
   Genes: MYY_2086

11. ATP:D-fructose-6-phosphate 1-phosphotransferase (MNXR39694_i), EC 2.7.1.11
   H(+) + D-fructofuranose 1,6-bisphosphate(4-) + ADP ⇌ ATP + beta-D-fructofuranose 6-phosphate(2-)  (intracellular)
   Genes: MYY_1301

12. D-mannose-6-phosphate aldose-ketose-isomerase (MNXR35641_i), EC 5.3.1.8
   beta-D-fructofuranose 6-phosphate(2-) ⇌ D-mannopyranose 6-phosphate(2-)  (intracellular)
   Genes: MYY_0772

13. D-Fructose-1,6-bisphosphate 1-phosphohydrolase (MNXR39683_i), EC 3.1.3.11
   H2O + D-fructofuranose 1,6-bisphosphate(4-) ⇌ beta-D-fructofuranose 6-phosphate(2-) + phosphate  (intracellular)
   Genes: MYY_1301

14. diphosphate:D-fructose-6-phosphate 1-phosphotransferase (MNXR39690_i), EC 2.7.1.90
   H(+) + D-fructofuranose 1,6-bisphosphate(4-) + phosphate ⇌ diphosphate(3-) + beta-D-fructofuranose 6-phosphate(2-)  (intracellular)
   Genes: MYY_1301

15. ATP:L-rhamnulose 1-phosphotransferase (MNXR4631_i), EC 2.7.1.5
   H(+) + L-rhamnulose 1-phosphate(2-) + ADP ⇌ L-rhamnulose + ATP  (intracellular)
   Genes: MYY_2087

16. L-fucose aldose-ketose-isomerase (MNXR2192_i), EC 5.3.1.25, 5.3.1.3
   L-fuculose ⇌ L-fucose  (intracellular)
   Genes: MYY_2078

Genes: MYY_0655, MYY_1507, MYY_1301, MYY_1322, MYY_1547, MYY_0135, MYY_0136, MYY_0137, MYY_0138, MYY_0361, MYY_0362, MYY_0363, MYY_2081, MYY_2082, MYY_2083, MYY_2084, MYY_1641, MYY_0772, MYY_1323, MYY_2087, MYY_2086, MYY_2078